One subsystem of Path2Models BMID000000141003, a genome-scale metabolic model of Treponema denticola (strain ATCC 35405 / CIP 103919 / DSM 14222): 10 reactions and 5 genes.
The model assigns no subsystems; reactions are grouped by the KEGG pathway of their KEGG reaction, so a group may be only a fragment of its pathway. Arrows are two-way because the pipeline did not curate directions.

- H(+) + AMP + Holo-[carboxylase] <-> biotinyl-5'-AMP + Apo-[carboxylase] in the intracellular. Biotinyl-5'-AMP:apo-[carboxylase] ligase (AMP-forming) (EC 6.3.4.10, 6.3.4.11, 6.3.4.15, 6.3.4.9), encoded by TDE_RS00215 [TDE0041]. KEGG R05145.
- H(+) + ATP + biotin <-> diphosphate(3-) + biotinyl-5'-AMP in the intracellular. biotin:CoA ligase (AMP-forming) (EC 6.2.1.11, 6.3.4.10, 6.3.4.11, 6.3.4.15, 6.3.4.9), encoded by TDE_RS00215 [TDE0041]. KEGG R01074.
- diphosphate(3-) + AMP + pimeloyl-CoA(5-) <-> CoA + pimelate(2-) + ATP in the intracellular. 6-Carboxyhyxanoate:CoA ligase (AMP-forming) (EC 6.2.1.14), encoded by MetaCyc_GJ7G_2233_MONOMER. KEGG R03209.
- H(+) + NADPH + 3-Ketoglutaryl-[acp] methyl ester <-> NADP(+) + 3-Hydroxyglutaryl-[acp] methyl ester in the intracellular. 3-hydroxyglutaryl-[acp]-methyl-ester:NADP+ oxidoreductase (EC 1.1.1.100), encoded by fabG [TDE0598]. KEGG R10116.
- H2O + Enoylglutaryl-[acp] methyl ester <-> 3-Hydroxyglutaryl-[acp] methyl ester in the intracellular. 3-hydroxyglutaryl-[acp]-methyl-ester hydro-lyase (EC 4.2.1.59), encoded by fabZ [TDE0823]. KEGG R10117.
- H(+) + NADPH + 3-Ketopimeloyl-[acp] methyl ester <-> NADP(+) + 3-Hydroxypimeloyl-[acp] methyl ester in the intracellular. 3-hydroxypimeloyl-[acp]-methyl-ester:NADP+ oxidoreductase (EC 1.1.1.100), encoded by fabG [TDE0598]. KEGG R10120.
- H2O + Enoylpimeloyl-[acp] methyl ester <-> 3-Hydroxypimeloyl-[acp] methyl ester in the intracellular. 3-hydroxypimeloyl-[acp]-methyl-ester hydro-lyase (EC 4.2.1.59), encoded by fabZ [TDE0823]. KEGG R10121.
- H(+) + L-alanine zwitterion + pimeloyl-CoA(5-) <-> 8-amino-7-oxononanoic acid zwitterion + CoA + CO(2) in the intracellular. 6-Carboxyhexanoyl-CoA:L-alanine C-carboxyhexanoyltransferase (decarboxylating) (EC 2.3.1.47), encoded by MetaCyc_GJ7G_2233_MONOMER. KEGG R03210.
- CO(2) + holo-[acyl-carrier protein] + 3-Ketopimeloyl-[acp] methyl ester <-> carboxyacetyl-[acyl-carrier protein] + Glutaryl-[acp] methyl ester in the intracellular. glutaryl-[acp]-methyl-ester:malonyl-[acyl-carrier protein] C-acyltransferase (decarboxylating) (EC 2.3.1.179, 2.3.1.41), encoded by fabF [TDE0038]. KEGG R10119.
- CO(2) + holo-[acyl-carrier protein] + 3-Ketoglutaryl-[acp] methyl ester <-> carboxyacetyl-[acyl-carrier protein] + Malonyl-[acp] methyl ester in the intracellular. malonyl-[acyl-carrier protein]-methyl-ester:malonyl-[acyl-carrier protein] C-acyltransferase (EC 2.3.1.179, 2.3.1.41), encoded by fabF [TDE0038]. KEGG R10115.

Genes: TDE_RS00215, fabG, fabZ, fabF, MetaCyc_GJ7G_2233_MONOMER

Subsystem: Biotin metabolism